Heme synthesis in Escherichia coli P0299917 5
Subsystem of AGORA2 Escherichia coli P0299917 5, a genome-scale metabolic model of Escherichia coli P0299917 5, version 2.01. It holds 9 reactions and 8 genes.

1. Ferrochelatase, Cytosol (FCLTc)
   Fe2+ + Protoporphyrin → 2 proton + Protoheme  (cytosol)
   Genes: ECP02999175_RS23205

2. Heme O synthase (HEMEOS), EC 2.5.1.-
   Farnesyl diphosphate + Water + Protoheme → Heme O + Diphosphate  (cytosol)
   Genes: ECP02999175_RS23440

3. glutamate-1-semialdehyde aminotransferase (G1SAT), EC 5.4.3.8
   L-Glutamate 1-semialdehyde ⇌ 5-Amino-4-oxopentanoate  (cytosol)
   Genes: ECP02999175_RS24800

4. Porphobilinogen Synthase (PPBNGS), EC 4.2.1.24
   2 5-Amino-4-oxopentanoate → 2 Water + proton + Porphobilinogen  (cytosol)
   Genes: ECP02999175_RS23755

5. Hydroxymethylbilane Synthase (HMBS), EC 2.5.1.61, 4.3.1.8
   Water + 4 Porphobilinogen → Hydroxymethylbilane + 4 Ammonium  (cytosol)
   Genes: ECP02999175_RS06245

6. Uroporphyrinogen-Iii Synthase (UPP3S), EC 4.2.1.75
   Hydroxymethylbilane → Water + Uroporphyrinogen III  (cytosol)
   Genes: ECP02999175_RS06250

7. Uroporphyrinogen Decarboxylase (Uroporphyrinogen Iii) (UPPDC1), EC 4.1.1.37
   4 proton + Uroporphyrinogen III → 4 Carbon dioxide + Coproporphyrinogen III  (cytosol)
   Genes: ECP02999175_RS05065

8. Coproporphyrinogen Oxidase (O2 Required) (CPPPGO), EC 1.3.3.3
   Coproporphyrinogen III + 2 proton + O2 → 2 Carbon dioxide + 2 Water + Protoporphyrinogen IX  (cytosol)
   Genes: ECP02999175_RS13020

9. uroporphyrinogen decarboxylase (uroporphyrinogen I) (UPPDC2b), EC 4.1.1.37
   UroporphyrinogenI + 4 proton → 4 Carbon dioxide + Coproporphyrinogen I  (cytosol)
   Genes: ECP02999175_RS05065